Drug metabolism in Streptococcus agalactiae MRI Z1 198
Subsystem of AGORA2 Streptococcus agalactiae MRI Z1 198, a genome-scale metabolic model of Streptococcus agalactiae MRI Z1 198, version 2.01. It holds 171 reactions and 2 genes.

1. 1-hydroxy S-ibuprofen beta-glucuronidase (1HIBUP_S_GLCAASE)
   1-hydroxy S-ibuprofen-glucuronide + H2O -> 1-hydroxy S-ibuprofen + D-glucuronate + H+  (cytosol)
   Genes: 1154835.3.1184_56.peg

2. 1-OH-midazolam-glucuronide beta-glucuronidase (1HMDGLUC_GLCAASE)
   1-OH-midazolam-glucuronide + H2O -> 1-OH-midazolam + D-glucuronate  (cytosol)
   Genes: 1154835.3.1184_56.peg

3. 2-hydroxy-atorvastatin-acyl-glucuronide beta-glucuronidase (2HATVACIDGLUC_GLCAASE)
   2-hydroxy-atorvastatin-acyl-glucuronide + H2O -> 2-hydroxy-atorvastatin-acid / ortho-hydroxy-atorvastatin acid + D-glucuronate + H+  (cytosol)
   Genes: 1154835.3.1184_56.peg

4. 2-hydroxy-atorvastatin-lactone-glucuronide beta-glucuronidase (2HATVLACGLUC_GLCAASE)
   2-hydroxy-atorvastatin-lactone-glucuronide + H2O -> 2-hydroxy-atorvastatin-lactone / ortho-hydroxy-atorvastatin lactone + D-glucuronate  (cytosol)
   Genes: 1154835.3.1184_56.peg

5. 2-hydroxy-S-ibuprofen beta-glucuronidase (2HIBUP_S_GLCAASE)
   2-hydroxy S-ibuprofen-glucuronide + H2O -> 2-hydroxy-S-ibuprofen + D-glucuronate + H+  (cytosol)
   Genes: 1154835.3.1184_56.peg

6. 2-Hydroxy Carbamazepine Glucuronide beta-glucuronidase (2OH_CBZ_GLC_GLCAASE)
   2-Hydroxy Carbamazepine Glucuronide + H2O -> 2-Hydroxycarbamazepine + D-glucuronate  (cytosol)
   Genes: 1154835.3.1184_56.peg

7. 2-Hydroxymetronidazole Glucuronide beta-glucuronidase (2OH_MTZ_GLC_GLCAASE)
   2-Hydroxymetronidazole Glucuronide + H2O -> 2-Hydroxymetronidazole + D-glucuronate  (cytosol)
   Genes: 1154835.3.1184_56.peg

8. 3-hydroxy S-ibuprofen beta-glucuronidase (3HIBUP_S_GLCAASE)
   3-hydroxy S-ibuprofen-glucuronide + H2O -> 3-hydroxy S-ibuprofen + D-glucuronate + H+  (cytosol)
   Genes: 1154835.3.1184_56.peg

9. 3-Hydroxy Carbamazepine Glucuronide beta-glucuronidase (3OH_CBZ_GLC_GLCAASE)
   3-Hydroxy Carbamazepine Glucuronide + H2O -> 3-Hydroxycarbamazepine + D-glucuronate  (cytosol)
   Genes: 1154835.3.1184_56.peg

10. 3-Hydroxydesloratadine Glucuronide beta-glucuronidase (3OH_DLOR_GLC_GLCAASE)
   3-Hydroxydesloratadine Glucuronide + H2O -> 3-Hydroxydesloratadine + D-glucuronate  (cytosol)
   Genes: 1154835.3.1184_56.peg

11. 3-Hydroxy N-Desethylamiodarone Glucuronide (3-Hydroxy_MDEA_Glc) (M15) beta-glucuronidase (3OH_MDEA_GLC_GLCAASE)
   3-Hydroxy N-Desethylamiodarone Glucuronide (3-Hydroxy_MDEA_Glc) (M15) + H2O -> 3-Hydroxy N-Desethylamiodarone (3-Hydroxy_MDEA) (M8) + D-glucuronate  (cytosol)
   Genes: 1154835.3.1184_56.peg

12. 3-Hydroxymorphinan O-Glucuronide beta-glucuronidase (3OH_MXN_GLC_GLCAASE)
   3-Hydroxymorphinan O-Glucuronide + H2O -> 3-Hydroxymorphinan + D-glucuronate  (cytosol)
   Genes: 1154835.3.1184_56.peg

13. 4-Dehydroxytempol 1-O-Glucuronide beta-glucuronidase (4DH_TPNO_1GLC_GLCAASE)
   4-Dehydroxytempol 1-O-Glucuronide + H2O -> 4-Dehydroxytempol + D-glucuronate + H+  (cytosol)
   Genes: 1154835.3.1184_56.peg

14. 4-OH-midazolam-glucuronide beta-glucuronidase (4HMDGLUC_GLCAASE)
   4-OH-midazolam-glucuronide + H2O -> 4-OH-midazolam + D-glucuronate  (cytosol)
   Genes: 1154835.3.1184_56.peg

15. 4-Hydroxydiclofenac Glucuronide beta-glucuronidase (4OH_DCF_GLC_GLCAASE)
   4-Hydroxydiclofenac Glucuronide + H2O -> 4-Hydroxydiclofenac + D-glucuronate + H+  (cytosol)
   Genes: 1154835.3.1184_56.peg

16. 4-Hydroxybenzyl Ketoprofen Glucuronide beta-glucuronidase (4OH_KP_GLC_GLCAASE)
   4-Hydroxybenzyl Ketoprofen Glucuronide + H2O -> 4-Hydroxybenzyl Ketoprofen + D-glucuronate + H+  (cytosol)
   Genes: 1154835.3.1184_56.peg

17. 4-Hydroxy Levamisole Glucuronide beta-glucuronidase (4OH_LEVOLE_GLC_GLCAASE)
   4-Hydroxy Levamisole Glucuronide + H2O -> 4-Hydroxy Levamisole (M1) + D-glucuronate  (cytosol)
   Genes: 1154835.3.1184_56.peg

18. 4-Hydroxymethamphetamine Glucuronide beta-glucuronidase (4OH_METH_GLC_GLCAASE)
   4-Hydroxymethamphetamine Glucuronide + H2O -> 4-Hydroxymethamphetamine + D-glucuronate + H+  (cytosol)
   Genes: 1154835.3.1184_56.peg

19. 4-Hydroxypropranolol Glucuronide beta-glucuronidase (4OH_PROPL_GLC_GLCAASE)
   4-Hydroxypropranolol Glucuronide + H2O -> 4-Hydroxypropanolol + D-glucuronate  (cytosol)
   Genes: 1154835.3.1184_56.peg

20. 4-Hydroxy Triazolam Glucuronide beta-glucuronidase (4OH_TRZ_GLC_GLCAASE)
   4-Hydroxy Triazolam Glucuronide + H2O -> 4-Hydroxytriazolam + D-glucuronate  (cytosol)
   Genes: 1154835.3.1184_56.peg

21. 4-Hydroxyvoriconazole Glucuronide beta-glucuronidase (4OH_VCZ_GLC_GLCAASE)
   4-Hydroxyvoriconazole Glucuronide + H2O -> 4-Hydroxyvoriconazole + D-glucuronate + H+  (cytosol)
   Genes: 1154835.3.1184_56.peg

22. 5-hydroxy-fluvastatin-glucuronide beta-glucuronidase (5OHFVSGLU_GLCAASE)
   5-hydroxy-fluvastatin-glucuronide + H2O -> 5-hydroxy-fluvastatin + D-glucuronate  (cytosol)
   Genes: 1154835.3.1184_56.peg

23. 5-Hydroxy-Sulfapyridine-O-Glucuronide beta-glucuronidase (5OH_SULFP_GLC_GLCAASE)
   5-Hydroxy-Sulfapyridine-O-Glucuronide + H2O -> 5-Hydroxy-Sulfapyridine + D-glucuronate + H+  (cytosol)
   Genes: 1154835.3.1184_56.peg

24. 6-beta-OH-gliclazide-glucuronide beta-glucuronidase (6BHGLZGLC_GLCAASE)
   6-beta-OH-gliclazide-glucuronide + H2O -> 6-beta-OH-gliclazide + D-glucuronate  (cytosol)
   Genes: 1154835.3.1184_56.peg

25. 6-hydroxy-fluvastatin-glucuronide beta-glucuronidase (6OHFVSGLU_GLCAASE)
   6-hydroxy-fluvastatin-glucuronide + H2O -> 6-hydroxy-fluvastatin + D-glucuronate  (cytosol)
   Genes: 1154835.3.1184_56.peg

26. 7-beta-OH-gliclazide beta-glucuronidase (7BHGLZ_GLCAASE)
   7-beta-OH-gliclazide-glucuronide + H2O -> 7-beta-OH-gliclazide + D-glucuronate  (cytosol)
   Genes: 1154835.3.1184_56.peg

27. 7-hydroxy-Efavirenz Glucuronide beta-glucuronidase (7OH_EFV_GLC_GLCAASE)
   7-hydroxy-Efavirenz Glucuronide + H2O -> 7-hydroxy-Efavirenz + D-glucuronate + H+  (cytosol)
   Genes: 1154835.3.1184_56.peg

28. 8 14-Dihydroxyefavirenz Glucuronide beta-glucuronidase (814DIOH_EFV_GLC_GLCAASE)
   8,14-Dihydroxyefavirenz Glucuronide + H2O -> 8,14-Dihydroxyefavirenz + D-glucuronate + H+  (cytosol)
   Genes: 1154835.3.1184_56.peg

29. 8-hydroxy-Efavirenz Glucuronide beta-glucuronidase (8OH_EFV_GLC_GLCAASE)
   8-hydroxy-Efavirenz Glucuronide + H2O -> 8-hydroxy-Efavirenz + D-glucuronate + H+  (cytosol)
   Genes: 1154835.3.1184_56.peg

30. Acetaminophen glucuronide beta-glucuronidase (ACMPGLU_GLCAASE)
   Acetaminophen glucuronide + H2O -> acetaminophen/ paracetamol + D-glucuronate  (cytosol)
   Genes: 1154835.3.1184_56.peg

31. Acetaminophen Glucuronide beta-glucuronidase (ACMP_GLC_GLCAASE)
   Acetaminophen Glucuronide + H2O -> acetaminophen/ paracetamol + D-glucuronate  (cytosol)
   Genes: 1154835.3.1184_56.peg

32. Acetyl 4-Aminobenzoylglycine Glucuronide beta-glucuronidase (AC_AMN_B_GLY_GLC_GLCAASE)
   Acetyl 4-Aminobenzoylglycine Glucuronide + H2O -> Acetyl 4-Aminobenzoylglycine + D-glucuronate  (cytosol)
   Genes: 1154835.3.1184_56.peg

33. 4-Hydroxyalprazolam Glucuronide beta-glucuronidase (ALPZ_4OH_GLC_GLCAASE)
   4-Hydroxyalprazolam Glucuronide + H2O -> 4-Hydroxyalprazolam + D-glucuronate  (cytosol)
   Genes: 1154835.3.1184_56.peg

34. Alpha-Hydroxyalprazolam Glucuronide beta-glucuronidase (ALPZ_AOH_GLC_GLCAASE)
   Alpha-Hydroxyalprazolam Glucuronide + H2O -> Alpha-Hydroxyalprazolam + D-glucuronate  (cytosol)
   Genes: 1154835.3.1184_56.peg

35. Desmethylalfentanil Glucuronide (AM14 Glucuronide) beta-glucuronidase (AM14_GLC_GLCAASE)
   Desmethylalfentanil Glucuronide (AM14 Glucuronide) + H2O -> Desmethylalfentanil (AM14) + D-glucuronate + H+  (cytosol)
   Genes: 1154835.3.1184_56.peg

36. AM1c-glucuronide (cyclosporine) beta-glucuronidase (AM1CGLC_GLCAASE)
   AM1c-glucuronide (cyclosporine) + H2O -> AM1c (cyclosporine) + D-glucuronate  (cytosol)
   Genes: 1154835.3.1184_56.peg

37. N-(4-Hydroxyphenyl)Propanamide Glucuronide (AM5 Glucuronide) beta-glucuronidase (AM5_GLC_GLCAASE)
   N-(4-Hydroxyphenyl)Propanamide Glucuronide (AM5 Glucuronide) + H2O -> N-(4-Hydroxyphenyl)Propanamide (AM5) + D-glucuronate + H+  (cytosol)
   Genes: 1154835.3.1184_56.peg

38. Desmethylnoralfentanil Glucuronide (AM6 Glucuronide) beta-glucuronidase (AM6_GLC_GLCAASE)
   Desmethylnoralfentanil Glucuronide (AM6 Glucuronide) + H2O -> Desmethylnoralfentanil (AM6) + D-glucuronate + H+  (cytosol)
   Genes: 1154835.3.1184_56.peg

39. Carboxylamiodarone Glucuronide (M19) beta-glucuronidase (AMIO_C_GLC_GLCAASE)
   Carboxylamiodarone Glucuronide (M19) + H2O -> Carboxylamiodarone (M12) + D-glucuronate + H+  (cytosol)
   Genes: 1154835.3.1184_56.peg

40. Amiodarone Glucuronide (M16) beta-glucuronidase (AMIO_GLC_GLCAASE)
   Amiodarone Glucuronide (M16) + H2O -> Amiodarone + D-glucuronate + H+  (cytosol)
   Genes: 1154835.3.1184_56.peg

41. Amantadine M6 Glucuronide beta-glucuronidase (AMNTD_M6_GLC_GLCAASE)
   Amantadine M6 Glucuronide + H2O -> Oxidation Product Of M3 M6 + D-glucuronate  (cytosol)
   Genes: 1154835.3.1184_56.peg

42. 4-Aminobenzoylglycine Glucuronide beta-glucuronidase (AMN_B_GLY_GLC_GLCAASE)
   4-Aminobenzoylglycine Glucuronide + H2O -> 4-Aminobenzoylglycine + D-glucuronate  (cytosol)
   Genes: 1154835.3.1184_56.peg

43. atorvastatin-acyl-glucuronide / G2 beta-glucuronidase (ATVACYLGLUC_GLCAASE)
   atorvastatin-acyl-glucuronide / G2 -> atorvastatin-lactone + D-glucuronate  (cytosol)
   Genes: 1154835.3.1184_56.peg

44. atorvastatin-ether-glucuronide -G1 beta-glucuronidase (ATVETHGLUC_GLCAASE)
   atorvastatin-ether-glucuronide -G1 + 2 H2O -> atorvastatin-acid + 2 D-glucuronate  (cytosol)
   Genes: 1154835.3.1184_56.peg

45. atorvastatin-lactone-ether-glucuronide / G3 beta-glucuronidase (ATVLACGLUC_GLCAASE)
   atorvastatin-lactone-ether-glucuronide / G3 + H2O -> atorvastatin-lactone + D-glucuronate  (cytosol)
   Genes: 1154835.3.1184_56.peg

46. Bis-(P-Hydroxy-Phenyl)-Pyridyl-2-Methane Glucuronide beta-glucuronidase (BHPM_GLC_GLCAASE)
   Bis-(P-Hydroxy-Phenyl)-Pyridyl-2-Methane Glucuronide + H2O -> (Bis-(P-Hydroxyphenyl)-Pyridyl-2-Methane + D-glucuronate + H+  (cytosol)
   Genes: 1154835.3.1184_56.peg

47. BILR M10 beta-glucuronidase (BILR_M10_GLCAASE)
   BILR M10 + H2O -> BILR 355 + D-glucuronate + H+  (cytosol)
   Genes: 1154835.3.1184_56.peg

48. BILR M12 beta-glucuronidase (BILR_M12_GLCAASE)
   BILR M12 + H2O -> BILR M7 + D-glucuronate + H+  (cytosol)
   Genes: 1154835.3.1184_56.peg

49. BILR M15 beta-glucuronidase (BILR_M15_GLCAASE)
   BILR M15 + H2O -> BILR M14 + D-glucuronate + H+  (cytosol)
   Genes: 1154835.3.1184_56.peg

50. BILR M16 beta-glucuronidase (BILR_M16_GLCAASE)
   BILR M16 + H2O -> BILR 355 + D-glucuronate + H+  (cytosol)
   Genes: 1154835.3.1184_56.peg

51. Bosentan Glucuronide beta-glucuronidase (BSN_GLC_GLCAASE)
   Bosentan Glucuronide + H2O -> Bosentan + D-glucuronate + H+  (cytosol)
   Genes: 1154835.3.1184_56.peg

52. Benzoic Acid Glucuronide beta-glucuronidase (BZ_GLC_GLCAASE)
   Benzoic Acid Glucuronide + H2O -> benzoate + D-glucuronate + H+  (cytosol)
   Genes: 1154835.3.1184_56.peg

53. S-carboxy ibuprofen beta-glucuronidase (CARIBUP_S_GLCAASE)
   S-carboxy ibuprofen glucuronide + H2O -> S-carboxy ibuprofen + D-glucuronate + H+  (cytosol)
   Genes: 1154835.3.1184_56.peg

54. Carbamazepine Glucuronide beta-glucuronidase (CBZ_GLC_GLCAASE)
   Carbamazepine Glucuronide + H2O -> Carbamazepine + D-glucuronate  (cytosol)
   Genes: 1154835.3.1184_56.peg

55. CD6168 Glucuronide beta-glucuronidase (CD6168_GLC_GLCAASE)
   CD6168 Glucuronide + H2O -> CD6168 + D-glucuronate + 2 H+  (cytosol)
   Genes: 1154835.3.1184_56.peg

56. Chloramphenicol 3-Glucuronide beta-glucuronidase (CHLPHNCL_GLC_GLCAASE)
   Chloramphenicol 3-Glucuronide + H2O -> Chloramphenicol + D-glucuronate  (cytosol)
   Genes: 1154835.3.1184_56.peg

57. Carboxycelecoxib Glucuronide beta-glucuronidase (CLCXB_C_GLC_GLCAASE)
   Carboxycelecoxib Glucuronide + H2O -> Carboxycelecoxib + D-glucuronate + H+  (cytosol)
   Genes: 1154835.3.1184_56.peg

58. Celecoxib Glucuronide beta-glucuronidase (CLCXB_GLC_GLCAASE)
   Celecoxib Glucuronide + H2O -> Celecoxib + D-glucuronate  (cytosol)
   Genes: 1154835.3.1184_56.peg

59. Clopidogrel Acyl-Beta-D-Glucuronide beta-glucuronidase (CLOBI_GLC_GLCAASE)
   Clopidogrel Acyl-Beta-D-Glucuronide + H2O -> Clopidogrel Carboxylic Acid + D-glucuronate  (cytosol)
   Genes: 1154835.3.1184_56.peg

60. cerivastatin-M1-glucuronide beta-glucuronidase (CVM1GLUC_GLCAASE)
   cerivastatin-M1-glucuronide + H2O -> cerivastatin-M1 + D-glucuronate  (cytosol)
   Genes: 1154835.3.1184_56.peg

61. cerivastatin-M23-glucuronide beta-glucuronidase (CVM23GLUC_GLCAASE)
   cerivastatin-M23-glucuronide + H2O -> cerivastatin-M23 + D-glucuronate  (cytosol)
   Genes: 1154835.3.1184_56.peg

62. Deaminated Amiodarone Glucuronide (M14) beta-glucuronidase (DAA_GLC_GLCAASE)
   Deaminated Amiodarone Glucuronide (M14) + H2O -> Deaminated Amiodarone (M5) + D-glucuronate  (cytosol)
   Genes: 1154835.3.1184_56.peg

63. Diclofenac Acyl Glucuronide beta-glucuronidase (DCF_GLC_GLCAASE)
   Diclofenac Acyl Glucuronide + H2O -> Diclofenac + D-glucuronate + H+  (cytosol)
   Genes: 1154835.3.1184_56.peg

64. Di-N-Desethylamiodarone Glucuronide Conjugate (DDEA_Glc) beta-glucuronidase (DDEA_GLC_GLCAASE)
   Di-N-Desethylamiodarone Glucuronide Conjugate (DDEA_Glc) + H2O -> Di-N-Desethylamiodarone (DDEA) + D-glucuronate  (cytosol)
   Genes: 1154835.3.1184_56.peg

65. Desmethylastemozole Glucuronide beta-glucuronidase (DES_ASTZL_GLC_GLCAASE)
   Desmethylastemozole Glucuronide + H2O -> Desmethylastemizole + D-glucuronate  (cytosol)
   Genes: 1154835.3.1184_56.peg

66. Cytidine Deaminase (Gemcitabine) (DFDCYTDD)
   Gemcitabine + H2O + H+ -> 2,2-Difluorodeoxyuridine + Ammonium  (cytosol)
   Genes: 1154835.3.958.peg

67. Digoxin 16-Glucuronide beta-glucuronidase (DIGOXIN_GLC_GLCAASE)
   Digoxin 16-Glucuronide + H2O -> Digoxin + D-glucuronate + H+  (cytosol)
   Genes: 1154835.3.1184_56.peg

68. Deleobuvir Glucuronide beta-glucuronidase (DLB_GLC_GLCAASE)
   Deleobuvir Glucuronide + H2O -> Deleobuvir + D-glucuronate + 2 H+  (cytosol)
   Genes: 1154835.3.1184_56.peg

69. Donepezil Metabolite M11 beta-glucuronidase (DNPZ_M11_GLCAASE)
   Donepezil Metabolite M11 + H2O -> 6-O-Desmethyldonepezil + D-glucuronate  (cytosol)
   Genes: 1154835.3.1184_56.peg

70. Donepezil Metabolite M12 beta-glucuronidase (DNPZ_M12_GLCAASE)
   Donepezil Metabolite M12 + H2O -> 5-O-Desmethyl Donepezil + D-glucuronate  (cytosol)
   Genes: 1154835.3.1184_56.peg

71. Donepezil Metabolite M13 beta-glucuronidase (DNPZ_M13_GLCAASE)
   Donepezil Metabolite M13 + H2O -> Donepezil Metabolite M9 + D-glucuronate  (cytosol)
   Genes: 1154835.3.1184_56.peg

72. Donepezil Metabolite M14 beta-glucuronidase (DNPZ_M14_GLCAASE)
   Donepezil Metabolite M14 + H2O -> Donepezil Metabolite M9 + D-glucuronate  (cytosol)
   Genes: 1154835.3.1184_56.peg

73. Etravarine Dihydroxylated Glucuronide beta-glucuronidase (DOH_ETR_GLC_GLCAASE)
   Etravarine Dihydroxylated Glucuronide + H2O -> Etravarine Dihydroxylated (M4, M5, M6) + D-glucuronate + H+  (cytosol)
   Genes: 1154835.3.1184_56.peg

74. Dihydroxyvoriconazole Glucuronide beta-glucuronidase (DOH_VCZ_GLC_GLCAASE)
   Dihydroxyvoriconazole Glucuronide + H2O -> Dihydroxyvoriconazole + D-glucuronate + H+  (cytosol)
   Genes: 1154835.3.1184_56.peg

75. Dextrorphan O-Glucuronide beta-glucuronidase (DXO_GLC_GLCAASE)
   Dextrorphan O-Glucuronide + H2O -> Dextrorphan + D-glucuronate + H+  (cytosol)
   Genes: 1154835.3.1184_56.peg

76. Efavirenz Glucuronide beta-glucuronidase (EFV_GLC_GLCAASE)
   Efavirenz Glucuronide + H2O -> Efavirenz + D-glucuronate + H+  (cytosol)
   Genes: 1154835.3.1184_56.peg

77. Eltrombopag Glucuronide (M2) beta-glucuronidase (ELTR_GLC_GLCAASE)
   Eltrombopag Glucuronide (M2) + H2O -> Eltrombopag + D-glucuronate + H+  (cytosol)
   Genes: 1154835.3.1184_56.peg

78. Eltrombopag M4 (Glucuronide Conjugate) beta-glucuronidase (ELTR_M4_GLCAASE)
   Eltrombopag M4 (Glucuronide Conjugate) + H2O -> D-glucuronate + H+ + Sb_Y (Intermediate Of M4)  (cytosol)
   Genes: 1154835.3.1184_56.peg

79. Estradiol-17-glucuronide beta-glucuronidase (ESTRADIOLGLC_GLCAASE)
   17beta-estradiol 3-glucosiduronic acid + H2O -> Estradiol c + D-glucuronate + H+  (cytosol)
   Genes: 1154835.3.1184_56.peg

80. Estriol-16-glucuronide beta-glucuronidase (ESTRIOLGLC_GLCAASE)
   16-Glucuronide-estriol + H2O -> Estriol c + D-glucuronate + H+  (cytosol)
   Genes: 1154835.3.1184_56.peg

81. Estrone-3-glucuronide beta-glucuronidase (ESTRONEGLC_GLCAASE)
   estrone 3-glucosiduronic acid + H2O -> Estrone cytosol + D-glucuronate + H+  (cytosol)
   Genes: 1154835.3.1184_56.peg

82. Ezetimibe Glucuronide beta-glucuronidase (EZTMB_GLC_GLCAASE)
   Ezetimibe Glucuronide + H2O -> Ezetimibe + D-glucuronate  (cytosol)
   Genes: 1154835.3.1184_56.peg

83. fluvstatin-glucuronide beta-glucuronidase (FVSGLUC_GLCAASE)
   fluvstatin-glucuronide + H2O -> fluvastatin + D-glucuronate  (cytosol)
   Genes: 1154835.3.1184_56.peg

84. des-isopropyl-dihydro-fluvastatin-tetranor-glucuronide beta-glucuronidase (FVSTETGLU_GLCAASE)
   des-isopropyl-dihydro-fluvastatin-tetranor-glucuronide + H2O -> des-isopropyl-dihydro-fluvastatin-tetranor + D-glucuronate  (cytosol)
   Genes: 1154835.3.1184_56.peg

85. Galantamine Glucuronide beta-glucuronidase (GLTMN_GLC_GLCAASE)
   Galantamine Glucuronide + H2O -> D-glucuronate + Galantamine  (cytosol)
   Genes: 1154835.3.1184_56.peg

86. Gemfibrozil 1-O-Beta-Glucuronide beta-glucuronidase (GMFL_GLC_GLCAASE)
   Gemfibrozil 1-O-Beta-Glucuronide + H2O -> D-glucuronate + Gemfibrozil + H+  (cytosol)
   Genes: 1154835.3.1184_56.peg

87. M3 Glucuronide beta-glucuronidase (GMFL_MIII_GLC_GLCAASE)
   M3 Glucuronide + H2O -> D-glucuronate + Gemfibrozil M3 (Benzoic Acid Metabolite) + H+  (cytosol)
   Genes: 1154835.3.1184_56.peg

88. M2 Glucuronide beta-glucuronidase (GMFL_MII_GLC_GLCAASE)
   M2 Glucuronide + H2O -> D-glucuronate + Gemfibrozil M2 (Benzyl Alcohol Metabolite) + H+  (cytosol)
   Genes: 1154835.3.1184_56.peg

89. M1 Glucuronide beta-glucuronidase (GMFL_MI_GLC_GLCAASE)
   M1 Glucuronide + H2O -> D-glucuronate + Gemfibrozil M1 (4-Ring Hydroxylated Metabolite) + H+  (cytosol)
   Genes: 1154835.3.1184_56.peg

90. glucuronide-thiomethyl-acetaminophen conjugate beta-glucuronidase (GTACMP_GLCAASE)
   glucuronide-thiomethyl-acetaminophen conjugate + H2O -> D-glucuronate + thiomethyl-conjugate-acetaminophen  (cytosol)
   Genes: 1154835.3.1184_56.peg

91. Hesperetin 3 7-Diglucuronide beta-glucuronidase (HST_37_DIGLC_GLCAASE)
   H2O + Hesperetin 3,7-Diglucuronide -> D-glucuronate + Hesperetin 7-O-Glucuronide (Aglycone Of Hesperidin)  (cytosol)
   Genes: 1154835.3.1184_56.peg

92. Hesperetin 7-O-Glucuronide (Aglycone Of Hesperidin) beta-glucuronidase (HST_7_GLC_GLCAASE)
   H2O + Hesperetin 7-O-Glucuronide (Aglycone Of Hesperidin) -> D-glucuronate + Hesperetin  (cytosol)
   Genes: 1154835.3.1184_56.peg

93. Hesperetin 3 7-Diglucuronide beta-glucuronidase (HST_37_DIGLC_GLCAASE2)
   H2O + Hesperetin 3,7-Diglucuronide -> D-glucuronate + Hesperetin 3-O-Glucuronide (Aglycone Of Hesperidin)  (cytosol)
   Genes: 1154835.3.1184_56.peg

94. Hesperetin 3-O-Glucuronide (Aglycone Of Hesperidin) beta-glucuronidase (HST_3_GLC_GLCAASE)
   H2O + Hesperetin 3-O-Glucuronide (Aglycone Of Hesperidin) -> D-glucuronate + Hesperetin  (cytosol)
   Genes: 1154835.3.1184_56.peg

95. Hesperetin 3-O-Glucuronide 7-Sulfate beta-glucuronidase (HST_3GLC_7S_GLCAASE)
   H2O + Hesperetin 3-O-Glucuronide 7-Sulfate -> D-glucuronate + H+ + Hesperetin 7-O-Sulfate  (cytosol)
   Genes: 1154835.3.1184_56.peg

96. Hesperetin 7-O-Glucuronide 3-Sulfate beta-glucuronidase (HST_7GLC_3S_GLCAASE)
   H2O + Hesperetin 7-O-Glucuronide 3-Sulfate -> D-glucuronate + H+ + Hesperetin 3-O-Sulfate  (cytosol)
   Genes: 1154835.3.1184_56.peg

97. ibuprofen acyl glucuronide beta-glucuronidase (IBUPGLUC_GLCAASE)
   H2O + ibuprofen acyl glucuronide -> D-glucuronate + H+ + ibuprofen-S  (cytosol)
   Genes: 1154835.3.1184_56.peg

98. Indomethacin Glucuronide beta-glucuronidase (IMN_GLC_GLCAASE)
   H2O + Indomethacin Glucuronide -> D-glucuronate + H+ + Indomethacin  (cytosol)
   Genes: 1154835.3.1184_56.peg

99. Indanyl Glucuronide M1 beta-glucuronidase (INV_M1_GLCAASE)
   H2O + Indanyl Glucuronide M1 -> D-glucuronate + H+ + Indinavir  (cytosol)
   Genes: 1154835.3.1184_56.peg

100. Isosorbide 5-Mononitrate 2-Beta-D-Glucuronide beta-glucuronidase (ISOSORBIDE_5MN_GLC_GLCAASE)
   H2O + Isosorbide 5-Mononitrate 2-Beta-D-Glucuronide -> D-glucuronate + Isosorbide 5-Mononitrate  (cytosol)
   Genes: 1154835.3.1184_56.peg

101. Ketoprofen Glucuronide beta-glucuronidase (KPROFEN_GLC_GLCAASE)
   H2O + Ketoprofen Glucuronide -> D-glucuronate + H+ + Ketoprofen (2-(3-Benzoylphenyl)Propionic Acid)  (cytosol)
   Genes: 1154835.3.1184_56.peg

102. Losartan-N1-glucuronide beta-glucuronidase (LSTN1GLUC_GLCAASE)
   H2O + Losartan-N1-glucuronide -> D-glucuronate + H+ + Losartan  (cytosol)
   Genes: 1154835.3.1184_56.peg

103. Losartan-M4 (glucuronide derivative) beta-glucuronidase (LSTNM4_GLCAASE)
   H2O + Losartan-M4 (glucuronide derivative) -> D-glucuronate + H+ + Losartan-E3174/ losartan-M6  (cytosol)
   Genes: 1154835.3.1184_56.peg

104. Losartan-N2-glucuronide / Losartan-M7 beta-glucuronidase (LSTNM7_GLCAASE)
   H2O + Losartan-N2-glucuronide / Losartan-M7 -> D-glucuronate + H+ + Losartan  (cytosol)
   Genes: 1154835.3.1184_56.peg

105. Midazolam-glucuronide beta-glucuronidase (MDZGLC_GLCAASE)
   H2O + Midazolam-Glucuronide -> D-glucuronate + H+ + Midazolam  (cytosol)
   Genes: 1154835.3.1184_56.peg

106. Midazolam Glucuronide beta-glucuronidase (MDZ_GLC_GLCAASE)
   H2O + Midazolam Glucuronide -> D-glucuronate + Midazolam  (cytosol)
   Genes: 1154835.3.1184_56.peg

107. Misonidazole Glucuronide beta-glucuronidase (MISO_GLC_GLCAASE)
   H2O + Misonidazole Glucuronide -> D-glucuronate + Misonidazole  (cytosol)
   Genes: 1154835.3.1184_56.peg

108. Morphine 3-Glucuronide beta-glucuronidase (MRPHN_3GLC_GLCAASE)
   H2O + Morphine 3-Glucuronide -> D-glucuronate + H+ + Morphine  (cytosol)
   Genes: 1154835.3.1184_56.peg

109. Morphine 6-Glucuronide beta-glucuronidase (MRPHN_6GLC_GLCAASE)
   H2O + Morphine 6-Glucuronide -> D-glucuronate + H+ + Morphine  (cytosol)
   Genes: 1154835.3.1184_56.peg

110. Metronidazole Beta-D-Glucuronide beta-glucuronidase (MTZ_GLC_GLCAASE)
   H2O + Metronidazole Beta-D-Glucuronide -> D-glucuronate + Metronidazole  (cytosol)
   Genes: 1154835.3.1184_56.peg

111. Nisoldipine (M5) Glucuronide beta-glucuronidase (NSLDP_M5_GLC_GLCAASE)
   H2O + Nisoldipine (M5) Glucuronide -> D-glucuronate + H+ + Nisoldipine (M5)  (cytosol)
   Genes: 1154835.3.1184_56.peg

112. Norverapamil Glucuronide beta-glucuronidase (NVERP_GLC_GLCAASE)
   H2O + H+ + Norverapamil Glucuronide -> D-glucuronate + Norverapamil  (cytosol)
   Genes: 1154835.3.1184_56.peg

113. N-Hydroxylated Phenacetin Glucuronide beta-glucuronidase (N_OH_PHTN_GLC_GLCAASE)
   N-Hydroxylated Phenacetin Glucuronide + H2O -> N-Hydroxylated Phenacetin + D-glucuronate  (cytosol)
   Genes: 1154835.3.1184_56.peg

114. O-Desmethylepigalantamine Glucuronide beta-glucuronidase (ODSM_EGLTMN_GLC_GLCAASE)
   H2O + O-Desmethylepigalantamine Glucuronide -> D-glucuronate + O-Desmethylepigalantamine  (cytosol)
   Genes: 1154835.3.1184_56.peg

115. O-Desmethylgalantamine Glucuronide beta-glucuronidase (ODSM_GLTMN_GLC_GLCAASE)
   H2O + O-Desmethylgalantamine Glucuronide -> D-glucuronate + O-Desmethylgalantamine  (cytosol)
   Genes: 1154835.3.1184_56.peg

116. Etravarine Monohydroxylated Glucuronide (M7) beta-glucuronidase (OH_ETR_GLC_GLCAASE)
   H2O + Etravarine Monohydroxylated Glucuronide (M7) -> D-glucuronate + H+ + Etravarine Monohydroxylated (M1, M2, M3)  (cytosol)
   Genes: 1154835.3.1184_56.peg

117. Phenobarbital O-Glucuronide beta-glucuronidase (OH_PBL_GLC_GLCAASE)
   H2O + Phenobarbital O-Glucuronide -> D-glucuronate + P-Hydroxyphenobarbital  (cytosol)
   Genes: 1154835.3.1184_56.peg

118. 3-(3-Hydroxyphenyl)Propionate Glucuronide beta-glucuronidase (PHPPA_GLC_GLCAASE)
   H2O + 3-(3-Hydroxyphenyl)Propionate Glucuronide -> D-glucuronate + p-hydroxyphenylpropionic acid  (cytosol)
   Genes: 1154835.3.1184_56.peg

119. Phenacetin Glucuronide beta-glucuronidase (PHTN_GLC_GLCAASE)
   H2O + Phenacetin Glucuronide -> N-Hydroxylated Phenacetin + D-glucuronate  (cytosol)
   Genes: 1154835.3.1184_56.peg

120. Probenecid Acyl Beta-D-Glucuronide beta-glucuronidase (PROB_GLC_GLCAASE)
   H2O + Probenecid Acyl Beta-D-Glucuronide -> D-glucuronate + H+ + Probenecid  (cytosol)
   Genes: 1154835.3.1184_56.peg

121. Prontosil Glucuronide beta-glucuronidase (PRONT_GLC_GLCAASE)
   H2O + Prontosil Glucuronide -> D-glucuronate + Prontosil  (cytosol)
   Genes: 1154835.3.1184_56.peg

122. Propranolol Glucuronide beta-glucuronidase (PROPL_GLC_GLCAASE)
   H2O + Propranolol Glucuronide -> D-glucuronate + Propranolol  (cytosol)
   Genes: 1154835.3.1184_56.peg

123. Paroxetine Mii Glucuronide beta-glucuronidase (PRX_MII_GLC_GLCAASE)
   H2O + Paroxetine Mii Glucuronide -> D-glucuronate + H+ + Paroxetine Mii  (cytosol)
   Genes: 1154835.3.1184_56.peg

124. Paroxetine Mi Glucuronide beta-glucuronidase (PRX_MI_GLC_GLCAASE)
   H2O + Paroxetine Mi Glucuronide -> D-glucuronate + H+ + Paroxetine Mi  (cytosol)
   Genes: 1154835.3.1184_56.peg

125. pitavastatin-glucuronide beta-glucuronidase (PTVSTGLUC_GLCAASE)
   2 H2O + pitavastatin-glucuronide -> 2 D-glucuronate + 2 H+ + pitavastatin  (cytosol)
   Genes: 1154835.3.1184_56.peg

126. pravastatin glucuronide beta-glucuronidase (PVSGLUC_GLCAASE)
   H2O + pravastatin glucuronide -> D-glucuronate + pravastatin  (cytosol)
   Genes: 1154835.3.1184_56.peg

127. Lactam N-Glucuronide Of R406 beta-glucuronidase (R406_GLC_GLCAASE)
   H2O + Lactam N-Glucuronide Of R406 -> D-glucuronate + H+ + R406  (cytosol)
   Genes: 1154835.3.1184_56.peg

128. Glucuronide R529 beta-glucuronidase (R529_GLC_GLCAASE)
   H2O + Glucuronide R529 -> D-glucuronate + H+ + R529  (cytosol)
   Genes: 1154835.3.1184_56.peg

129. Regorafenib-glucuronide beta-glucuronidase (REGFNB_GLC_GLCAASE)
   H2O + regorafenib-N-ß-glucuronide -> D-glucuronate + H+ + Regorafenib  (cytosol)
   Genes: 1154835.3.1184_56.peg

130. Repaglinide Acyl-Beta-D-Glucuronide beta-glucuronidase (REP_GLC_GLCAASE)
   H2O + Repaglinide Acyl-Beta-D-Glucuronide -> D-glucuronate + H+ + Repaglinide  (cytosol)
   Genes: 1154835.3.1184_56.peg

131. SKF 104557 Carbamyl Glucuronide beta-glucuronidase (RPN_104557_CB_GLC_GLCAASE)
   H2O + SKF 104557 Carbamyl Glucuronide -> CO2 + D-glucuronate + H+ + SKF 104557 (N-Despropyl Ropinirole)  (cytosol)
   Genes: 1154835.3.1184_56.peg

132. SKF 96990 Glucuronide beta-glucuronidase (RPN_96990_GLC_GLCAASE)
   H2O + SKF 96990 Glucuronide -> D-glucuronate + SKF 96990  (cytosol)
   Genes: 1154835.3.1184_56.peg

133. SKF 89124 Glucuronide beta-glucuronidase (RPN_OH_GLC_GLCAASE)
   H2O + SKF 89124 Glucuronide -> D-glucuronate + Hydroxy Ropinirole  (cytosol)
   Genes: 1154835.3.1184_56.peg

134. rosuvastatin-glucuronide beta-glucuronidase (RSVGLUC_GLCAASE)
   2 H2O + rosuvastatin-glucuronide -> 2 D-glucuronate + 2 H+ + rosuvastatin  (cytosol)
   Genes: 1154835.3.1184_56.peg

135. R-6-Hydroxywarfarin Glucuronate beta-glucuronidase (R_6OH_WARF_GLC_GLCAASE)
   R-6-Hydroxywarfarin Glucuronate + H2O -> R-6-Hydroxywarfarin + D-glucuronate + 2 H+  (cytosol)
   Genes: 1154835.3.1184_56.peg

136. R-7-Hydroxy Warfarin Glucuronate beta-glucuronidase (R_7OH_WARF_GLC_GLCAASE)
   R-7-Hydroxy Warfarin Glucuronate + H2O -> R-7-Hydroxywarfarin + D-glucuronate + 2 H+  (cytosol)
   Genes: 1154835.3.1184_56.peg

137. R-8-Hydroxywarfarin Glucuronate beta-glucuronidase (R_8OH_WARF_GLC_GLCAASE)
   R-8-Hydroxywarfarin Glucuronate + H2O -> R-8-Hydroxywarfarin + D-glucuronate + 2 H+  (cytosol)
   Genes: 1154835.3.1184_56.peg

138. SCH 488128 beta-glucuronidase (SCH_488128_GLCAASE)
   H2O + SCH 488128 -> Ezetimibe + D-glucuronate  (cytosol)
   Genes: 1154835.3.1184_56.peg

139. SCH 57871 Glucuronide beta-glucuronidase (SCH_57871_GLC_GLCAASE)
   H2O + SCH 57871 Glucuronide -> D-glucuronate + SCH 57871  (cytosol)
   Genes: 1154835.3.1184_56.peg

140. Nw 1689 Acyl Glucuronide beta-glucuronidase (SFND_1689_GLC_GLCAASE)
   H2O + Nw 1689 Acyl Glucuronide -> D-glucuronate + H+ + Nw 1689 (N-Dealkylated Safinamide)  (cytosol)
   Genes: 1154835.3.1184_56.peg

141. Sulfathiazole Glucuronide beta-glucuronidase (SFTZ_GLC_GLCAASE)
   H2O + Sulfathiazole Glucuronide -> D-glucuronate + Sulfathiazole  (cytosol)
   Genes: 1154835.3.1184_56.peg

142. simvastatin-acyl-glucuronide beta-glucuronidase (SIMVGLUC_GLCAASE)
   H2O + simvastatin-acyl-glucuronide -> D-glucuronate + H+ + simvastatin dihydroxy acid form  (cytosol)
   Genes: 1154835.3.1184_56.peg

143. 2-Sulfamoylacetylphenol Glucuronide beta-glucuronidase (SMAP_GLC_GLCAASE)
   H2O + 2-Sulfamoylacetylphenol Glucuronide -> D-glucuronate + H+ + 2-Sulfamoylacetylphenol  (cytosol)
   Genes: 1154835.3.1184_56.peg

144. SN38 glucuronide beta-glucuronidase (SN38G_GLCAASE)
   H2O + SN38 glucuronide -> D-glucuronate + H+ + SN-38  (cytosol)
   Genes: 1154835.3.1184_56.peg

145. Sulfinpyrazone Glucuronide beta-glucuronidase (SPZ_GLC_GLCAASE)
   H2O + Sulfinpyrazone Glucuronide -> D-glucuronate + Sulfinpyrazone  (cytosol)
   Genes: 1154835.3.1184_56.peg

146. Sulfinpyrazone Sulfone Glucuronide beta-glucuronidase (SPZ_SFN_GLC_GLCAASE)
   H2O + Sulfinpyrazone Sulfone Glucuronide -> D-glucuronate + Sulfinpyrazone Sulfone  (cytosol)
   Genes: 1154835.3.1184_56.peg

147. Sitagliptin M3 (Ether Glucuronide Conjugate Of A Hydroxylated Derivative) beta-glucuronidase (STG_M3_GLCAASE)
   H2O + Sitagliptin M3 (Ether Glucuronide Conjugate Of A Hydroxylated Derivative) -> D-glucuronate + Sitagliptin  (cytosol)
   Genes: 1154835.3.1184_56.peg

148. Sitagliptin M4 (N-Carbomyl Glucuronide Conjugate) beta-glucuronidase (STG_M4_GLCAASE)
   H2O + H+ + Sitagliptin M4 (N-Carbomyl Glucuronide Conjugate) -> CO2 + D-glucuronate + Sitagliptin  (cytosol)
   Genes: 1154835.3.1184_56.peg

149. S-4-Hydroxywarfarin Glucuronate beta-glucuronidase (S_4OH_WARF_GLC_GLCAASE)
   S-4-Hydroxywarfarin Glucuronate + H2O -> S-4-Hydroxywarfarin + D-glucuronate + 2 H+  (cytosol)
   Genes: 1154835.3.1184_56.peg

150. S-6-Hydroxywarfarin Glucuronate beta-glucuronidase (S_6OH_WARF_GLC_GLCAASE)
   S-6-Hydroxywarfarin Glucuronate + H2O -> S-6-Hydroxywarfarin + D-glucuronate + 2 H+  (cytosol)
   Genes: 1154835.3.1184_56.peg

151. N-(2-Methyl-3-Chlorophenyl)-Anthranilic Acid beta-glucuronidase (TAT_GLCAASE)
   H2O + N-(2-Methyl-3-Chlorophenyl)-Anthranilic Acid -> D-glucuronate + H+ + Tolfenamic Acid  (cytosol)
   Genes: 1154835.3.1184_56.peg

152. Troglitazone Glucuronide beta-glucuronidase (TGZ_GLC_GLCAASE)
   H2O + Troglitazone Glucuronide -> D-glucuronate + Troglitazone  (cytosol)
   Genes: 1154835.3.1184_56.peg

153. N-(2-Hydroxymethyl-3-Chlorophenyl)-Anthranilic Acid beta-glucuronidase (TLF_A_M1_GLCAASE)
   H2O + N-(2-Hydroxymethyl-3-Chlorophenyl)-Anthranilic Acid -> D-glucuronate + H+ + Tolfenamic Acid 2  (cytosol)
   Genes: 1154835.3.1184_56.peg

154. N-(2-Hydroxymethyl-3-Chloro-4-Hydroxyphenyl)-Anthranilic Acid beta-glucuronidase (TLF_A_M2_GLCAASE)
   H2O + N-(2-Hydroxymethyl-3-Chloro-4-Hydroxyphenyl)-Anthranilic Acid -> D-glucuronate + H+ + Tolfenamic Acid 2A  (cytosol)
   Genes: 1154835.3.1184_56.peg

155. N-(2-Formyl-3-Chlorophenyl) Anthranilic Acid beta-glucuronidase (TLF_A_M3_GLCAASE)
   H2O + N-(2-Formyl-3-Chlorophenyl) Anthranilic Acid -> D-glucuronate + H+ + Tolfenamic Acid 3  (cytosol)
   Genes: 1154835.3.1184_56.peg

156. Tolfenamic Acid M4A beta-glucuronidase (TLF_A_M4A_GLCAASE)
   H2O + Tolfenamic Acid M4A -> D-glucuronate + H+ + Tolfenamic Acid 1A  (cytosol)
   Genes: 1154835.3.1184_56.peg

157. N-(2-Methyl-3- Chloro-4-Hydroxyphenyl)-Anthranilic Acid beta-glucuronidase (TLF_A_M4_GLCAASE)
   H2O + N-(2-Methyl-3- Chloro-4-Hydroxyphenyl)-Anthranilic Acid -> D-glucuronate + H+ + Tolfenamic Acid 1A  (cytosol)
   Genes: 1154835.3.1184_56.peg

158. Tolfenamic Acid M5A beta-glucuronidase (TLF_A_M5A_GLCAASE)
   H2O + Tolfenamic Acid M5A -> D-glucuronate + Tolfenamic Acid 1B  (cytosol)
   Genes: 1154835.3.1184_56.peg

159. Tolfenamic Acid M5B beta-glucuronidase (TLF_A_M5B_GLCAASE)
   H2O + Tolfenamic Acid M5B -> D-glucuronate + N-(2-Methyl-3-Chloro-5-Hydroxyphenyl)-Anthranilic Acid  (cytosol)
   Genes: 1154835.3.1184_56.peg

160. N-(2-Methyl-3-Chloro-5-Hydroxyphenyl)-Anthranilic Acid beta-glucuronidase (TLF_A_M5_GLCAASE)
   H2O + N-(2-Methyl-3-Chloro-5-Hydroxyphenyl)-Anthranilic Acid -> D-glucuronate + H+ + Tolfenamic Acid 1B  (cytosol)
   Genes: 1154835.3.1184_56.peg

161. N-(2-Carboxy-3-Chlorophenyl)-Anthranilic Acid beta-glucuronidase (TLF_A_M6_GLCAASE)
   H2O + N-(2-Carboxy-3-Chlorophenyl)-Anthranilic Acid -> D-glucuronate + H+ + Tolfenamic Acid 4  (cytosol)
   Genes: 1154835.3.1184_56.peg

162. N-(2-Methyl-3-Chloro-4-Metoxyphenyl)-Anthranilic Acid beta-glucuronidase (TLF_A_M9_GLCAASE)
   H2O + N-(2-Methyl-3-Chloro-4-Metoxyphenyl)-Anthranilic Acid -> D-glucuronate + H+ + Tolfenamic Acid 1X  (cytosol)
   Genes: 1154835.3.1184_56.peg

163. Telmisartan Glucuronide beta-glucuronidase (TLMS_GLC_GLCAASE)
   H2O + Telmisartan Glucuronide -> D-glucuronate + H+ + Telmisartan  (cytosol)
   Genes: 1154835.3.1184_56.peg

164. Tolcapone N-Acetyl Amino Glucuronide beta-glucuronidase (TOLCP_AC_GLC_GLCAASE)
   H2O + Tolcapone N-Acetyl Amino Glucuronide -> D-glucuronate + Tolcapone N-Acetyl Amino Metabolite  (cytosol)
   Genes: 1154835.3.1184_56.peg

165. Tolcapone Amine Glucuronide beta-glucuronidase (TOLCP_AM_GLC_GLCAASE)
   H2O + Tolcapone Amine Glucuronide -> D-glucuronate + Tolcapone Amine Derivative  (cytosol)
   Genes: 1154835.3.1184_56.peg

166. Tolcapone 3-Beta-D-Glucuronide beta-glucuronidase (TOLCP_GLC_GLCAASE)
   H2O + Tolcapone 3-Beta-D-Glucuronide -> D-glucuronate + Tolcapone  (cytosol)
   Genes: 1154835.3.1184_56.peg

167. Tempol 1-O-Glucuronide And 4-O-Glucoside beta-glucuronidase (TPNO_1GLC_4G_GLCAASE)
   H2O + Tempol 1-O-Glucuronide And 4-O-Glucoside -> D-glucuronate + H+ + Tempol 4-O-Glucoside  (cytosol)
   Genes: 1154835.3.1184_56.peg

168. Tempol 4-O-Glucuronide beta-glucuronidase (TPNO_4GLC_GLCAASE)
   H2O + Tempol 4-O-Glucuronide -> D-glucuronate + H+ + Tempol Hydroxylamine  (cytosol)
   Genes: 1154835.3.1184_56.peg

169. thiomethyl-sulphoxide-acetaminophen-glucuronide beta-glucuronidase (TSACMGLUC_GLCAASE)
   H2O + thiomethyl-sulphoxide-acetaminophen-glucuronide -> D-glucuronate + thiomethyl-sulphoxide-conjugate-acetaminophen  (cytosol)
   Genes: 1154835.3.1184_56.peg

170. Eltrombopag M3 (Glucuronide Conjugate) beta-glucuronidase (ELTR_M3_GLCAASE)
   2 S-Adenosyl-L-homocysteine + Eltrombopag M3 (Glucuronide Conjugate) + 4 H+ + 2 NADH -> 2 S-Adenosyl-L-methionine + D-glucuronate + 2 NAD+ + Sb-611855 (Intermediate Of M3)  (cytosol)
   Genes: 1154835.3.1184_56.peg

171. glucuronide-conjugate of 3-methoxy-acetaminophen beta-glucuronidase (GLC3MEACP_GLCAASE)
   S-Adenosyl-L-methionine + glucuronide-conjugate of 3-methoxy-acetaminophen + H2O -> 3-methoxy-acetaminophen + S-Adenosyl-L-homocysteine + D-glucuronate + H+  (cytosol)
   Genes: 1154835.3.1184_56.peg

Genes: 1154835.3.1184_56.peg, 1154835.3.958.peg